Reed2003 - Genome-scale metabolic network of Escherichia coli (iJR904) (BioSystemsUM/MEWpy), a genome-scale metabolic model of Escherichia coli str. K-12 substr. MG1655: subsystems with one or two reactions
The model file names no subsystems; reactions are grouped by the subsystem or pathway that their identifiers have in BiGG, VMH, KEGG or MetaCyc, so a group may be only a fragment of its pathway.

Alternate Carbon
1. Trans-aconitate methyltransferase (ACONMT), EC 2.1.1.144
   trans-Aconitate + S-Adenosyl-L-methionine → E-3-carboxy-2-pentenedioate 6-methyl ester + S-Adenosyl-L-homocysteine  (cytosol)
   Genes: tam [b1519]

Methionine and cysteine metabolism
1. adenosylhomocysteinase (AHC)
   S-Adenosyl-L-homocysteine + H2O ⇌ Adenosine + L-Homocysteine  (cytosol)

Purine catabolism
1. Allantoate amidinohydrolase (ALLTAH)
   Allantoate + H2O → (-)-Ureidoglycolate + Urea  (cytosol)
   Genes: allC [b0516]

Purine metabolism
1. allantoin transport in via proton symport (ALLTNt2r)
   Allantoin [extraorganism] + H+ [extraorganism] ⇌ Allantoin [cytosol] + H+ [cytosol]
   Genes: allW [b0511]

ARG transport
1. arginine/ornithine antiporter (ARGORNt7)
   L-Arginine [extraorganism] + Ornithine [cytosol] ⇌ L-Arginine [cytosol] + Ornithine [extraorganism]
   Genes: ydgI [b1605]

Biomass and maintenance functions
1. ATP maintenance requirement (ATPM), EC 3.6.1.15, 3.6.1.3, 3.6.1.5
   ATP + H2O → ADP + H+ + Phosphate  (cytosol)

Glycine, serine and threonine metabolism
1. betaine-aldehyde dehydrogenase (BETALDHx), EC 1.2.1.8
   Betaine aldehyde + H2O + NAD+ → Glycine betaine + 2 H+ + NADH  (cytosol)
   Genes: betB [b0312]

Alternate Carbon and Nitrogen source, Amines and Polyamines Metabolism
1. betaine-aldehyde dehydrogenase (BETALDHy), EC 1.2.1.8
   Betaine aldehyde + H2O + NADP+ → Glycine betaine + 2 H+ + NADPH  (cytosol)
   Genes: betB [b0312]

ROS Detoxification
1. catalase (CAT), EC 1.11.1.21, 1.11.1.6
   2 Hydrogen peroxide → 2 H2O + O2  (cytosol)
   Genes: katE [b1732] or katG [b3942]
2. superoxide dismutase (SPODM), EC 1.15.1.1
   2 H+ + 2 Superoxide anion → Hydrogen peroxide + O2  (cytosol)
   Genes: sodA [b3908] or sodC [b1646] or sodB [b1656]

Sulfite metabolism
1. Cyanide sulfurtransferase (CYANST), EC 2.8.1.1
   Hydrogen cyanide + Thiosulfate → H+ + Sulfite + Thiocyanate  (cytosol)
   Genes: glpE [b3425]

Secondary transporters
1. 2-dehydro-3-deoxy-D-gluconate transport via proton symport, reversible (DDGLCNt2r)
   2-Dehydro-3-deoxy-D-gluconate [extraorganism] + H+ [extraorganism] ⇌ 2-Dehydro-3-deoxy-D-gluconate [cytosol] + H+ [cytosol]
   Genes: kdgT [b3909]

Heme synthesis
1. glutamate-1-semialdehyde aminotransferase (G1SATi)
   L-Glutamate 1-semialdehyde → 5-Amino-4-oxopentanoate  (cytosol)
   Genes: hemL [b0154]

Butanoate metabolism
1. HCO3 equilibration reaction (HCO3E), EC 4.2.1.1
   CO2 + H2O ⇌ H+ + Bicarbonate  (cytosol)
   Genes: cynT [b0339] or can [b0126]

Energy Metabolism
1. Hydrogenase (menaquinone8: 2 protons) (HYD2)
   H2 [cytosol] + 2 H+ [cytosol] + Menaquinone 8 [cytosol] → 2 H+ [extraorganism] + Menaquinol 8 [cytosol]
   Genes: (hybC [b2994] and hybO [b2997]) or (hyaC [b0974] and hyaA [b0972] and hyaB [b0973])

Ubiquinone and other terpenoid-quinone biosynthesis
1. Isochorismate Synthase (ICHORSi)
   chorismate → Isochorismate  (cytosol)
   Genes: menF [b2265] or entC [b0593]

Polyprenyl Metabolism
1. 2C-methyl-D-erythritol 2,4 cyclodiphosphate dehydratase (MECDPDH)
   2-C-methyl-D-erythritol 2,4-cyclodiphosphate + H+ → 1-hydroxy-2-methyl-2-(E)-butenyl 4-diphosphate + H2O  (cytosol)
   Genes: ispG [b2515]

Propanoate metabolism
1. 2-methylisocitrate dehydratase (MICITD)
   cis-2-Methylaconitate + H2O → methylisocitrate  (cytosol)
   Genes: acnA [b1276] or acnB [b0118]

Oxidoreduction of electron transfer metabolites
1. NADH dehydrogenase (ubiquinone-8 & 3.5 protons) (NADH6), EC 1.6.5.3
   4.5 H+ [cytosol] + NADH [cytosol] + Ubiquinone-8 [cytosol] → 3.5 H+ [extraorganism] + NAD+ [cytosol] + Ubiquinol-8 [cytosol]
   Genes: nuoE [b2285] and nuoF [b2284] and nuoI [b2281] and nuoB [b2287] and nuoN [b2276] and nuoG [b2283] and nuoA [b2288] and nuoH [b2282] and nuoC [b2286] and nuoM [b2277] and nuoL [b2278] and nuoJ [b2280] and nuoK [b2279]

ORN transport
1. ornithine transport via ABC system (ORNabc), EC 3.6.3.21
   ATP [cytosol] + H2O [cytosol] + Ornithine [extraorganism] → ADP [cytosol] + H+ [cytosol] + Ornithine [cytosol] + Phosphate [cytosol]
   Genes: argT [b2310] and hisQ [b2308] and hisM [b2307] and hisP [b2306]

Vitamin B6 metabolism
1. pyridoxine 5'-phosphate oxidase (PDX5PO)
   O2 + Pyridoxine 5'-phosphate ⇌ Hydrogen peroxide + Pyridoxal 5'-phosphate  (cytosol)
   Genes: pdxH [b1638]

Phenylalanine metabolism
1. Phenethylamine oxidase (PEAMNO), EC 1.4.3.21, 1.4.3.22, 1.4.3.4
   H2O + O2 + Phenethylamine → Hydrogen peroxide + Ammonium + Phenylacetaldehyde  (cytosol)
   Genes: tynA [b1386]

Peptidoglycan Metabolism
1. Peptidoglycan subunit synthesis (PPTGS)
   Undecaprenyl-diphospho-N-acetylmuramoyl-(N-acetylglucosamine)-L-ala-D-glu-meso-2,6-diaminopimeloyl-D-ala-D-ala → H+ + Peptidoglycan subunit of Escherichia coli + Undecaprenyl diphosphate  (cytosol)

Purine synthesis
1. phosphoribosylaminoimidazolesuccinocarboxamide synthase (PRASCS)
   5-amino-1-(5-phospho-D-ribosyl)imidazole-4-carboxylate + L-Aspartate + ATP ⇌ (S)-2-[5-Amino-1-(5-phospho-D-ribosyl)imidazole-4-carboxamido]succinate + ADP + H+ + Phosphate  (cytosol)
   Genes: purC [b2476]

Fructose and mannose metabolism
1. L-rhamnose transport via proton symport (RMNt)
   H+ [extraorganism] + L-Rhamnose [extraorganism] → H+ [cytosol] + L-Rhamnose [cytosol]
   Genes: rhaT [b3907]

PEP-dependent transporter
1. D-sorbitol transport via PEP:Pyr PTS (SBTpts)
   Phosphoenolpyruvate [cytosol] + D-Sorbitol [extraorganism] → Pyruvate [cytosol] + D-Sorbitol 6-phosphate [cytosol]
   Genes: srlE [b2703] and ptsH [b2415] and srlA [b2702] and ptsI [b2416] and srlB [b2704]

Selenoamino acid metabolism
1. Selenophosphate synthase (SELNPS), EC 2.7.9.3
   ATP + H2O + Selenide → AMP + Phosphate + Selenophosphate  (cytosol)
   Genes: selD [b1764]

SUCC transport
1. Succinate transport via ABC system (SUCCabc)
   ATP [cytosol] + H2O [cytosol] + Succinate [extraorganism] → ADP [cytosol] + H+ [cytosol] + Phosphate [cytosol] + Succinate [cytosol]
   Genes: yiaO [b3579]

FUM transport
1. succinate:fumarate antiporter (SUCFUMt)
   Fumarate [extraorganism] + Succinate [cytosol] ⇌ Fumarate [cytosol] + Succinate [extraorganism]
   Genes: dcuA [b4138] or dcuC [b0621] or dcuB [b4123]

Thiamine metabolism
1. thiamine kinase (TMKr)
   ATP + Thiamin ⇌ ADP + H+ + Thiamin monophosphate  (cytosol)

Starch and sucrose metabolism
1. alpha,alpha-trehalase (TREHe), EC 3.2.1.28
   H2O + Trehalose → 2 D-Glucose  (extraorganism)
   Genes: treA [b1197]

Glyoxylate and dicarboxylate metabolism
1. tartronate semialdehyde reductase (TRSAR)
   2-Hydroxy-3-oxopropanoate + H+ + NADH → (R)-Glycerate + NAD+  (cytosol)
   Genes: garR [b3125] or glxR [b0509]